A KEGG organism pathway
Organism: Rhodococcus sp. PBTS 1 (Prokaryotes > Bacteria > Actinomycetota > Rhodococcus)
Projected from a reference pathway through KEGG orthologs, so not all of it need apply to this organism.

## Reaction sequence 1 (genes listed for only part of it)
Step 1: L-Glutamate => 4-Aminobutanoate. L-Glutamate <=> 4-Aminobutanoate + CO2 (R00261, EC 4.1.1.15). Catalysed by glutamate decarboxylase: gadA (A3Q40_03783).
Step 2: 4-Aminobutanoate <=> Succinate semialdehyde. Reaction R01648 or R10178. No gene is listed for this step.
Step 3: Succinate semialdehyde => Succinate. Succinate semialdehyde + NAD+ + H2O <=> Succinate + NADH + H+ (R00713, EC 1.2.1.16). Catalysed by succinate-semialdehyde dehydrogenase / glutarate-semialdehyde dehydrogenase: sad (A3Q40_02638), gabD1 (A3Q40_03310), gabD2_2 (A3Q40_03701). Alternatively: Succinate semialdehyde + NADP+ + H2O <=> Succinate + NADPH + H+ (R00714, EC 1.2.1.16, 1.2.1.79). Catalysed by succinate-semialdehyde dehydrogenase / glutarate-semialdehyde dehydrogenase: sad, gabD1, gabD2_2.

## Further reactions
- L-Glutamate <=> Ammonia + 2-Oxoglutarate. L-Glutamate + NAD+ + H2O <=> 2-Oxoglutarate + Ammonia + NADH + H+ (R00243, EC 1.4.1.2). Catalysed by glutamate dehydrogenase: gdh (A3Q40_00962).
- L-Glutamate <=> Ammonia + 2-Oxoglutarate. L-Glutamate + NADP+ + H2O <=> 2-Oxoglutarate + Ammonia + NADPH + H+ (R00248, EC 1.4.1.13). Catalysed by glutamate synthase (NADPH) large chain: gltB (A3Q40_03731); glutamate synthase (NADPH) small chain: gltD (A3Q40_03730).
- L-Glutamine + 2-Oxoglutarate => L-Glutamate. 2 L-Glutamate + NADP+ <=> L-Glutamine + 2-Oxoglutarate + NADPH + H+ (R00114, EC 1.4.1.13). Catalysed by glutamate synthase (NADPH) large chain: gltB; glutamate synthase (NADPH) small chain: gltD.
- L-Glutamate => L-Glutamine. ATP + L-Glutamate + Ammonia <=> ADP + Orthophosphate + L-Glutamine (R00253, EC 6.3.1.2). Catalysed by glutamine synthetase: glnA_1 (A3Q40_01140), glnA_2 (A3Q40_01150).
- L-Glutamine => Ammonia + L-Glutamate. L-Glutamine + H2O <=> L-Glutamate + Ammonia (R00256, EC 3.5.1.2, 6.3.5.5). Catalysed by glutaminase: glsA1 (A3Q40_00532), glsA (A3Q40_01531); carbamoyl-phosphate synthase large subunit: carB_1 (A3Q40_01616); carbamoyl-phosphate synthase small subunit: carA (A3Q40_01615); phosphoribosylformylglycinamidine synthase subunit PurQ / glutaminase: purQ (A3Q40_02826).
- L-Glutamine => Carbamoyl phosphate. 2 ATP + L-Glutamine + HCO3- + H2O <=> 2 ADP + Orthophosphate + L-Glutamate + Carbamoyl phosphate (R00575, EC 6.3.5.5). Catalysed by carbamoyl-phosphate synthase large subunit: carB_1; carbamoyl-phosphate synthase small subunit: carA.
- L-Glutamine => D-Glucosamine 6-phosphate. L-Glutamine + D-Fructose 6-phosphate <=> L-Glutamate + D-Glucosamine 6-phosphate (R00768, EC 2.6.1.16). Catalysed by glutamine---fructose-6-phosphate transaminase (isomerizing): glmS (A3Q40_02239).
- L-Glutamine => 5-Phosphoribosylamine. 5-Phosphoribosylamine + Diphosphate + L-Glutamate <=> L-Glutamine + 5-Phospho-alpha-D-ribose 1-diphosphate + H2O (R01072, EC 2.4.2.14). Catalysed by amidophosphoribosyltransferase: purF (A3Q40_02813).
- (S)-1-Pyrroline-5-carboxylate <=> L-Glutamate. (S)-1-Pyrroline-5-carboxylate + NAD+ + 2 H2O <=> L-Glutamate + NADH + H+ (R00707, EC 1.2.1.88). Catalysed by 1-pyrroline-5-carboxylate dehydrogenase: rocA1 (A3Q40_02862).
- (S)-1-Pyrroline-5-carboxylate <=> L-Glutamate. (S)-1-Pyrroline-5-carboxylate + NADP+ + 2 H2O <=> L-Glutamate + NADPH + H+ (R00708, EC 1.2.1.88). Catalysed by 1-pyrroline-5-carboxylate dehydrogenase: rocA1.
- L-Alanine <=> Pyruvate. L-Alanine + 2-Oxoglutarate <=> Pyruvate + L-Glutamate (R00258, EC 2.6.1.2). Catalysed by alanine-synthesizing transaminase: aspC_2 (A3Q40_03061).
- L-Aspartate => Oxaloacetate. L-Aspartate + H2O + Oxygen <=> Oxaloacetate + Ammonia + Hydrogen peroxide (R00357, EC 1.4.3.16). Catalysed by L-aspartate oxidase: nadB (A3Q40_01926).
- L-Asparagine => L-Aspartate. L-Asparagine + H2O <=> L-Aspartate + Ammonia (R00485, EC 3.5.1.1). Catalysed by L-asparaginase: ansA (A3Q40_00729).
- L-Aspartate => Fumarate. L-Aspartate <=> Fumarate + Ammonia (R00490, EC 4.3.1.1). Catalysed by aspartate ammonia-lyase: aspA (A3Q40_00731).
- L-Aspartate <=> L-Asparagine. ATP + L-Aspartate + L-Glutamine + H2O <=> AMP + Diphosphate + L-Asparagine + L-Glutamate (R00578, EC 6.3.5.4). Catalysed by asparagine synthase (glutamine-hydrolysing): asnB (A3Q40_01167).
- L-Aspartate => N6-(1,2-Dicarboxyethyl)-AMP. GTP + IMP + L-Aspartate <=> GDP + Orthophosphate + N6-(1,2-Dicarboxyethyl)-AMP (R01135, EC 6.3.4.4). Catalysed by adenylosuccinate synthase: purA (A3Q40_03187).
- N6-(1,2-Dicarboxyethyl)-AMP => Fumarate. N6-(1,2-Dicarboxyethyl)-AMP <=> Fumarate + AMP (R01083, EC 4.3.2.2). Catalysed by adenylosuccinate lyase: purB (A3Q40_02845).
- L-Aspartate => N-Carbamoyl-L-aspartate. Carbamoyl phosphate + L-Aspartate <=> Orthophosphate + N-Carbamoyl-L-aspartate (R01397, EC 2.1.3.2). Catalysed by aspartate carbamoyltransferase catalytic subunit: pyrB (A3Q40_01612).
- L-Aspartate => N-(L-Arginino)succinate. ATP + L-Citrulline + L-Aspartate <=> AMP + Diphosphate + N-(L-Arginino)succinate (R01954, EC 6.3.4.5). Catalysed by argininosuccinate synthase: argG (A3Q40_01856).
- N-(L-Arginino)succinate => Fumarate. N-(L-Arginino)succinate <=> Fumarate + L-Arginine (R01086, EC 4.3.2.1). Catalysed by argininosuccinate lyase: argH (A3Q40_01855).

## Compounds on the reference map, across all species
Ammonia; Pyruvate; L-Glutamate; 2-Oxoglutarate; Oxaloacetate; L-Alanine; Succinate; L-Aspartate; L-Glutamine; Fumarate; L-Asparagine; Citrate; Carbamoyl phosphate; Succinate semialdehyde; 4-Aminobutanoate; D-Glucosamine 6-phosphate; D-Aspartate; N-Carbamoyl-L-aspartate; 2-Oxoglutaramate; N-Acetyl-L-aspartate; 2-Oxosuccinamate; 5-Phosphoribosylamine; N-(L-Arginino)succinate; N6-(1,2-Dicarboxyethyl)-AMP; (S)-1-Pyrroline-5-carboxylate; N-Acetylaspartylglutamate; beta-Citryl-L-glutamate; N-Acetylaspartylglutamylglutamate

Name of this pathway: Alanine, aspartate and glutamate metabolism - Rhodococcus sp. PBTS 1
KEGG pathway rhu00250
Class: Metabolism > Amino acid metabolism

## Related pathways
- Glycolysis / Gluconeogenesis; Citrate cycle (TCA cycle); Arginine biosynthesis; Purine metabolism; Pyrimidine metabolism; Glycine, serine and threonine metabolism; Monobactam biosynthesis; Lysine biosynthesis; Arginine and proline metabolism; Histidine metabolism; beta-Alanine metabolism; Cyanoamino acid metabolism; D-Amino acid metabolism; Glutathione metabolism; Amino sugar and nucleotide sugar metabolism; Pyruvate metabolism; Glyoxylate and dicarboxylate metabolism; Butanoate metabolism; C5-Branched dibasic acid metabolism; Nicotinate and nicotinamide metabolism; Pantothenate and CoA biosynthesis; Porphyrin metabolism; Nitrogen metabolism
